387090.0 (lanl/friendlyNets): Valine, leucine and isoleucine degradation
Organism: Phocaeicola coprophilus
6 reactions and 5 genes.
The model file names no subsystems; reactions are grouped by the subsystem or pathway that their identifiers have in BiGG, VMH, KEGG or MetaCyc, so a group may be only a fragment of its pathway.

- Propionyl-CoA + ATP + H2CO3 → D-methylmalonyl-CoA + ADP + Phosphate + H+ in the cytosol. Propanoyl-CoA:carbon-dioxide ligase (ADP-forming) (EC 6.4.1.3), encoded by QRO25053.1.
- L-methylmalonyl-CoA ⇌ D-methylmalonyl-CoA in the cytosol. Methylmalonyl-CoA epimerase (EC 5.1.99.1), encoded by QRO23442.1.
- L-Isoleucine + 2-Oxoglutarate ⇌ 3MOP + L-Glutamate in the cytosol. L-Isoleucine:2-oxoglutarate aminotransferase (EC 2.6.1.42), encoded by QRO24814.1.
- L-Valine + 2-Oxoglutarate ⇌ L-Glutamate + 3-Methyl-2-oxobutanoate in the cytosol. L-Valine:2-oxoglutarate aminotransferase (EC 2.6.1.42, 2.6.1.6), encoded by QRO24814.1.
- 2-Oxoglutarate + L-Leucine ⇌ 4MOP + L-Glutamate in the cytosol. L-Leucine:2-oxoglutarate aminotransferase (EC 2.6.1.42, 2.6.1.6, 2.6.1.67), encoded by QRO24814.1.
- L-methylmalonyl-CoA ⇌ Succinyl-CoA in the cytosol. (R)-Methylmalonyl-CoA CoA-carbonylmutase (EC 5.4.99.2), encoded by QRO23629.1 or QRO23630.1.